One subsystem of Lactobacillus plantarum strain RI-507 (Tjmoutinho/Lactobacillus), a genome-scale metabolic model of Lactiplantibacillus plantarum: 4 reactions and 4 genes.
The model file names no subsystems; reactions are grouped by the subsystem or pathway that their identifiers have in BiGG, VMH, KEGG or MetaCyc, so a group may be only a fragment of its pathway.

1. N-Acetyl-beta-alanine amidohydrolase, EC 3.5.1.21
   H2O + N-Acetyl-beta-alanine <=> Acetate + beta-Alanine  (cytosol)
   Genes: 1590_._372_._peg_._3382

2. 3-aminopropanal:NAD+ oxidoreductase, EC 1.2.1.-, 1.2.1.19, 1.2.1.3
   NADH + 2 H+ + beta-Alanine <=> H2O + NAD + 3-Aminopropanal  (cytosol)
   Genes: 1590_._372_._peg_._2261

3. beta-alanyl-CoA ammonia-lyase (acryloyl-CoA-forming), EC 4.3.1.6
   beta-Alanyl-CoA <=> NH3 + Acrylyl-CoA  (cytosol)
   Genes: 1590_._372_._peg_._1166

4. L-aspartate 1-carboxy-lyase (beta-alanine-forming), EC 4.1.1.11, 4.1.1.15
   L-Aspartate + H+ => CO2 + beta-Alanine  (cytosol)
   Genes: 1590_._372_._peg_._1955

Genes: 1590_._372_._peg_._3382, 1590_._372_._peg_._1166, 1590_._372_._peg_._1955, 1590_._372_._peg_._2261

Subsystem: beta-Alanine metabolism